One subsystem of Path2Models BMID000000142262, a genome-scale metabolic model of Dehalococcoides mccartyi DCMB5: 11 reactions and 10 genes.
The model assigns no subsystems; reactions are grouped by the KEGG pathway of their KEGG reaction, so a group may be only a fragment of its pathway. Arrows are two-way because the pipeline did not curate directions.

reaction | equation | compartment | EC | gene rule | PMID
ATP:L-aspartate 4-phosphotransferase | ATP + L-aspartate(1-) <-> 4-phosphonato-L-aspartic acid(2-) + ADP | intracellular | 2.7.2.4 | dcmb_1519 | -
L-Aspartate-4-semialdehyde:NADP+ oxidoreductase (phosphorylating) | H(+) + 4-phosphonato-L-aspartic acid(2-) + NADPH <-> L-aspartate 4-semialdehyde + NADP(+) + phosphate | intracellular | 1.2.1.11 | dcmb_907 | -
L-Homoserine:NAD+ oxidoreductase | H(+) + NADH(2-) + L-aspartate 4-semialdehyde <-> L-homoserine zwitterion + NAD(+) | intracellular | 1.1.1.3 | dcmb_1069 | -
L-homoserine:NADP+ oxidoreductase | H(+) + L-aspartate 4-semialdehyde + NADPH <-> L-homoserine zwitterion + NADP(+) | intracellular | 1.1.1.3 | dcmb_1069 | -
5-Methylthio-5-deoxy-D-ribose-1-phosphate ketol-isomerase | S-methyl-5-thio-alpha-D-ribose 1-phosphate(2-) <-> S-methyl-5-thio-D-ribulose 1-phosphate(2-) | intracellular | 5.3.1.23 | dcmb_527 | -
S-methyl-5'-thioadenosine:phosphate S-methyl-5-thio-alpha-D-ribosyl-transferase | adenine + S-methyl-5-thio-alpha-D-ribose 1-phosphate(2-) <-> 5'-S-methyl-5'-thioadenosine + phosphate | intracellular | 2.4.2.28 | dcmb_526 | -
ATP:L-methionine S-adenosyltransferase | H2O + ATP + L-methionine zwitterion <-> diphosphate(3-) + S-adenosyl-L-methionine + phosphate | intracellular | 2.5.1.6 | dcmb_521 | -
S-Adenosyl-L-methionine:DNA (cytosine-5-)-methyltransferase | H(+) + a DNA 5-methylcytosine + S-adenosyl-L-homocysteine <-> DNA-Cytosines + S-adenosyl-L-methionine | intracellular | 2.1.1.37 | dcmb_260 | -
S-Adenosyl-L-homocysteine hydrolase | S-adenosyl-L-homocysteine + H2O <-> homocysteine zwitterion + adenosine | intracellular | 3.3.1.1 | dcmb_522 | -
O3-acetyl-L-serine:hydrogen-sulfide 2-amino-2-carboxyethyltransferase | acetate + L-cysteine zwitterion <-> O-acetyl-L-serine zwitterion + hydrogen sulfide | intracellular | 2.5.1.47, 2.5.1.49, 2.5.1.65, 4.2.99.8 | dcmb_1020 | -
acetyl-CoA:L-serine O-acetyltransferase | CoA + O-acetyl-L-serine zwitterion <-> acetyl-CoA(4-) + L-serine | intracellular | 2.3.1.30 | dcmb_1476 | -

Genes: dcmb_1519, dcmb_907, dcmb_1069, dcmb_527, dcmb_526, dcmb_521, dcmb_522, dcmb_260, dcmb_1020, dcmb_1476

Subsystem: Cysteine and methionine metabolism